# Teichoic acid biosynthesis - Listeria monocytogenes SLCC2755 (serotype 1/2b)
KEGG pathway lmw00552
Organism: Listeria monocytogenes SLCC2755 (serotype 1/2b) (Prokaryotes > Bacteria > Bacilli > Listeria)
Projected from a reference pathway through KEGG orthologs, so not all of it need apply to this organism.
Class: Metabolism > Glycan biosynthesis and metabolism

[Reactions]
* di-trans,poly-cis-Undecaprenyl diphosphate => di-trans,poly-cis-Undecaprenyl phosphate. di-trans,poly-cis-Undecaprenyl diphosphate + H2O <=> di-trans,poly-cis-Undecaprenyl phosphate + Orthophosphate (R05627, EC 3.6.1.27). Catalysed by undecaprenyl-diphosphatase: LMOSLCC2755_2070, LMOSLCC2755_1633.
* D-Alanine + (DAG)1 (Glc)2 (GlcNAc)1 (Gro)2 (*)1 (P)2 => (Ala)1 (DAG)1 (Glc)2 (GlcNAc)1 (Gro)2 (*)1 (P)2. ATP + D-Alanine + G13185 <=> AMP + Diphosphate + G13186 (R12812, EC 6.1.1.13). Catalysed by D-alanine--poly(phosphoribitol) ligase subunit 1: dltA (LMOSLCC2755_0975); membrane protein involved in D-alanine export: dltB (LMOSLCC2755_0974); D-alanine transfer protein: dltD (LMOSLCC2755_0972); D-alanine--poly(phosphoribitol) ligase subunit 2: dltC (LMOSLCC2755_0973).
* UDP-D-galactose + di-trans,poly-cis-Undecaprenyl phosphate => Und-P-Gal. UDP-D-galactose + di-trans,poly-cis-Undecaprenyl phosphate <=> UDP + Und-P-Gal (R12814). Catalysed by lipoteichoic acid polyisoprenyl-phosphate galactosyltransferase: LMOSLCC2755_0934.
* Und-P-Gal + Polyglycerolphosphate lipoteichoic acid => (DAG)1 (Gal)2 (Glc)1 (Gro)2 (*)1 (P)2. n Und-P-Gal + Polyglycerolphosphate lipoteichoic acid <=> n di-trans,poly-cis-Undecaprenyl phosphate + G13192 (R12815). Catalysed by lipoteichoic acid galactosyltransferase: LMOSLCC2755_0632.
* D-Alanine + (DAG)1 (Gal)2 (Glc)1 (Gro)2 (*)1 (P)2 => (Ala)1 (DAG)1 (Gal)2 (Glc)1 (Gro)2 (*)1 (P)2. ATP + D-Alanine + G13192 <=> AMP + Diphosphate + G13193 (R12904, EC 6.1.1.13). Catalysed by D-alanine--poly(phosphoribitol) ligase subunit 1: dltA; membrane protein involved in D-alanine export: dltB; D-alanine transfer protein: dltD; D-alanine--poly(phosphoribitol) ligase subunit 2: dltC.
* UDP-N-acetyl-D-glucosamine + di-trans,poly-cis-Undecaprenyl phosphate => N-Acetyl-alpha-D-glucosaminyl-diphospho-ditrans,octacis-undecaprenol. UDP-N-acetyl-D-glucosamine + di-trans,poly-cis-Undecaprenyl phosphate <=> N-Acetyl-alpha-D-glucosaminyl-diphospho-ditrans,octacis-undecaprenol + UMP (R12859, EC 2.7.8.33). Catalysed by UDP-GlcNAc:undecaprenyl-phosphate/decaprenyl-phosphate GlcNAc-1-phosphate transferase: LMOSLCC2755_0960, LMOSLCC2755_2525.
* N-Acetyl-alpha-D-glucosaminyl-diphospho-ditrans,octacis-undecaprenol + UDP-N-acetyl-D-mannosamine => N-Acetyl-beta-D-mannosaminyl-(1->4)-N-acetyl-alpha-D-glucosaminyl-diphospho-ditrans,octacis-undecaprenol. UDP-N-acetyl-D-mannosamine + N-Acetyl-alpha-D-glucosaminyl-diphospho-ditrans,octacis-undecaprenol <=> N-Acetyl-beta-D-mannosaminyl-(1->4)-N-acetyl-alpha-D-glucosaminyl-diphospho-ditrans,octacis-undecaprenol + UDP (R06129, EC 2.4.1.187). Catalysed by N-acetylglucosaminyldiphosphoundecaprenol N-acetyl-beta-D-mannosaminyltransferase: tagA (LMOSLCC2755_2527).
* N-Acetyl-beta-D-mannosaminyl-(1->4)-N-acetyl-alpha-D-glucosaminyl-diphospho-ditrans,octacis-undecaprenol + CDP-glycerol => 4-O-[(2R)-1-Glycerophospho]-N-acetyl-beta-D-mannosaminyl-(1->4)-N-acetyl-alpha-D-glucosaminyl-diphospho-ditrans,octacis-undecaprenol. CDP-glycerol + N-Acetyl-beta-D-mannosaminyl-(1->4)-N-acetyl-alpha-D-glucosaminyl-diphospho-ditrans,octacis-undecaprenol <=> CMP + 4-O-[(2R)-1-Glycerophospho]-N-acetyl-beta-D-mannosaminyl-(1->4)-N-acetyl-alpha-D-glucosaminyl-diphospho-ditrans,octacis-undecaprenol (R12860, EC 2.7.8.44). Catalysed by teichoic acid glycerol-phosphate primase: tagB (LMOSLCC2755_1086).
* D-Alanine + alpha-Glycosylated WTA => (Ala)1 (Glc)1 (GlcNAc)1 (Gro)2 (ManNAc)1 (*)1 (P)2 (PP-Und)1. ATP + D-Alanine + alpha-Glycosylated WTA <=> AMP + Diphosphate + G13180 (R12863, EC 6.1.1.13). Catalysed by D-alanine--poly(phosphoribitol) ligase subunit 1: dltA; membrane protein involved in D-alanine export: dltB; D-alanine transfer protein: dltD; D-alanine--poly(phosphoribitol) ligase subunit 2: dltC.
* CDP-ribitol + Und-PP-GlcNAc-ManNAc-GroP-RboP => PolyRboP-WTA. n CDP-ribitol + Und-PP-GlcNAc-ManNAc-GroP-RboP <=> n CMP + PolyRboP-WTA (R12865, EC 2.7.8.47). Catalysed by CDP-ribitol ribitolphosphotransferase / teichoic acid ribitol-phosphate polymerase: LMOSLCC2755_1083, LMOSLCC2755_1075.
* D-Alanine + beta-Glycosylated WTA => (Ala)1 (Glc)1 (GlcNAc)1 (Gro)1 (ManNAc)1 (Rib-ol)2 (*)1 (P)3 (PP-Und)1. ATP + D-Alanine + beta-Glycosylated WTA <=> AMP + Diphosphate + G13171 (R12867, EC 6.1.1.13). Catalysed by D-alanine--poly(phosphoribitol) ligase subunit 1: dltA; membrane protein involved in D-alanine export: dltB; D-alanine transfer protein: dltD; D-alanine--poly(phosphoribitol) ligase subunit 2: dltC.
* (GlcNAc)1 (Gro)2 (ManNAc)1 (P)2 (PP-Und)1 + CDP-ribitol => (GlcNAc)1 (Gro)2 (ManNAc)1 (Rib-ol)1 (*)1 (P)3 (PP-Und)1. n CDP-ribitol + G13172 <=> n CMP + G13173 (R12869, EC 2.7.8.14). Catalysed by CDP-ribitol ribitolphosphotransferase / teichoic acid ribitol-phosphate polymerase: LMOSLCC2755_1083, LMOSLCC2755_1075.
* D-Alanine + alpha-O-GlcNAcylated WTA => (Ala)1 (GlcNAc)2 (Gro)2 (ManNAc)1 (Rib-ol)1 (*)1 (P)3 (PP-Und)1. ATP + D-Alanine + alpha-O-GlcNAcylated WTA <=> AMP + Diphosphate + G13175 (R12871, EC 6.1.1.13). Catalysed by D-alanine--poly(phosphoribitol) ligase subunit 1: dltA; membrane protein involved in D-alanine export: dltB; D-alanine transfer protein: dltD; D-alanine--poly(phosphoribitol) ligase subunit 2: dltC.
* D-Alanine + beta-O-GlcNAcylated WTA => (Ala)1 (GlcNAc)2 (Gro)2 (ManNAc)1 (Rib-ol)1 (*)1 (P)3 (PP-Und)1. ATP + D-Alanine + beta-O-GlcNAcylated WTA <=> AMP + Diphosphate + G13177 (R12873, EC 6.1.1.13). Catalysed by D-alanine--poly(phosphoribitol) ligase subunit 1: dltA; membrane protein involved in D-alanine export: dltB; D-alanine transfer protein: dltD; D-alanine--poly(phosphoribitol) ligase subunit 2: dltC.
* D-Alanine + (GlcNAc)2 (Gro)2 (ManNAc)1 (Rib-ol)1 (*)1 (P)3 (PP-Und)1 => (Ala)1 (GlcNAc)2 (Gro)2 (ManNAc)1 (Rib-ol)1 (*)1 (P)3 (PP-Und)1. ATP + D-Alanine + G13178 <=> AMP + Diphosphate + G13179 (R12875, EC 6.1.1.13). Catalysed by D-alanine--poly(phosphoribitol) ligase subunit 1: dltA; membrane protein involved in D-alanine export: dltB; D-alanine transfer protein: dltD; D-alanine--poly(phosphoribitol) ligase subunit 2: dltC.
* Phosphatidylglycerol + Glc2-DAG => GroP-Glc2DAG. Phosphatidylglycerol + Glc2-DAG <=> 1,2-Diacyl-sn-glycerol + GroP-Glc2DAG (R12900, EC 2.7.8.20). Catalysed by lipoteichoic acid synthase: LMOSLCC2755_0927.
* Phosphatidylglycerol + GroP-Glc2DAG => Polyglycerolphosphate lipoteichoic acid. n Phosphatidylglycerol + GroP-Glc2DAG <=> n 1,2-Diacyl-sn-glycerol + Polyglycerolphosphate lipoteichoic acid (R12901). Catalysed by lipoteichoic acid synthase: LMOSLCC2755_0927.
* UDP-D-glucose + 1,2-Diacyl-sn-glycerol => alpha-Glc-DAG. UDP-D-glucose + 1,2-Diacyl-sn-glycerol <=> UDP + alpha-Glc-DAG (R12902, EC 2.4.1.337). Catalysed by 1,2-diacylglycerol 3-alpha-glucosyltransferase: LMOSLCC2755_2561.
* UDP-D-galactose + alpha-Glc-DAG => GalGlc-DAG. UDP-D-galactose + alpha-Glc-DAG <=> UDP + GalGlc-DAG (R12903, EC 2.4.1.-). Catalysed by 1,2-diacylglycerol-3-alpha-glucose alpha-1,2-galactosyltransferase: cpoA (LMOSLCC2755_2560).
* Phosphatidylglycerol + GalGlc-DAG => GroP-Gal-Glc-DAG. Phosphatidylglycerol + GalGlc-DAG <=> 1,2-Diacyl-sn-glycerol + GroP-Gal-Glc-DAG (R12810). Catalysed by lipoteichoic acid primase: LMOSLCC2755_0653.
* Phosphatidylglycerol + GroP-Gal-Glc-DAG => Polyglycerolphosphate lipoteichoic acid. n Phosphatidylglycerol + GroP-Gal-Glc-DAG <=> n 1,2-Diacyl-sn-glycerol + Polyglycerolphosphate lipoteichoic acid (R12813). Catalysed by lipoteichoic acid synthase: LMOSLCC2755_0927.

[Other genes on the map]
* LMOSLCC2755_0448: transcriptional regulator, LytR/CpsA/Psr family [K01005; EC 2.7.8.-]
* LMOSLCC2755_1028: putative transcriptional regulator [K01005; EC 2.7.8.-]
* LMOSLCC2755_2524: transcriptional regulator, LytR family [K01005; EC 2.7.8.-]
